# Biosynthesis of secondary metabolites - Haliotis rufescens (red abalone) (part 1 of 3)
KEGG pathway hrf01110
Organism: Haliotis rufescens (red abalone) (Eukaryotes > Animals > other Protostomes > Mollusks)
Projected from a reference pathway through KEGG orthologs, so not all of it need apply to this organism.
Class: Pathway map

## Heme biosynthesis, animals and fungi, glycine => heme (module M00868, complete in this genome)
Step 1: Glycine <=> 5-Aminolevulinate. Succinyl-CoA + Glycine <=> 5-Aminolevulinate + CoA + CO2 (R00830, EC 2.3.1.37). Catalysed by 5-aminolevulinate synthase: 124120949.
Step 2: 5-Aminolevulinate <=> Porphobilinogen. 2 5-Aminolevulinate <=> Porphobilinogen + 2 H2O (R00036, EC 4.2.1.24). Catalysed by porphobilinogen synthase: 124152401.
Step 3: Porphobilinogen <=> Hydroxymethylbilane. 4 Porphobilinogen + H2O <=> Hydroxymethylbilane + 4 Ammonia (R00084, EC 2.5.1.61). Catalysed by hydroxymethylbilane synthase: 124115540.
Step 4: Hydroxymethylbilane <=> Uroporphyrinogen III. Hydroxymethylbilane <=> Uroporphyrinogen III + H2O (R03165, EC 4.2.1.75). Catalysed by uroporphyrinogen-III synthase: 124129481.
Step 5: Uroporphyrinogen III <=> Coproporphyrinogen III. Uroporphyrinogen III <=> Coproporphyrinogen III + 4 CO2 (R03197, EC 4.1.1.37). Catalysed by uroporphyrinogen decarboxylase: 124134631.
Step 6: Coproporphyrinogen III <=> Protoporphyrinogen IX. Coproporphyrinogen III + Oxygen <=> Protoporphyrinogen IX + 2 CO2 + 2 H2O (R03220, EC 1.3.3.3). Catalysed by coproporphyrinogen III oxidase: 124126943.
Step 7: Protoporphyrinogen IX <=> Protoporphyrin. Protoporphyrinogen IX + 3 Oxygen <=> Protoporphyrin + 3 Hydrogen peroxide (R03222, EC 1.3.3.4). Catalysed by protoporphyrinogen/coproporphyrinogen III oxidase: 124117428.
Step 8: Protoporphyrin <=> Heme. Protoporphyrin + Fe2+ <=> Heme + 2 H+ (R00310, EC 4.98.1.1). Catalysed by protoporphyrin/coproporphyrin ferrochelatase: 124113568.

## C5 isoprenoid biosynthesis, mevalonate pathway (module M00095, complete in this genome)
Step 1: Acetyl-CoA <=> Acetoacetyl-CoA. 2 Acetyl-CoA <=> CoA + Acetoacetyl-CoA (R00238, EC 2.3.1.16, 2.3.1.9). Catalysed by acetyl-CoA C-acetyltransferase: 124111262, 124122719; acetyl-CoA acyltransferase 2: 124140552; acetyl-CoA acyltransferase: 124123594; acetyl-CoA acyltransferase 1: 124151145.
Step 2: Acetoacetyl-CoA + Acetyl-CoA <=> (S)-3-Hydroxy-3-methylglutaryl-CoA. (S)-3-Hydroxy-3-methylglutaryl-CoA + CoA <=> Acetyl-CoA + H2O + Acetoacetyl-CoA (R01978, EC 2.3.3.10). Catalysed by hydroxymethylglutaryl-CoA synthase: 124111764.
Step 3: (S)-3-Hydroxy-3-methylglutaryl-CoA <=> (R)-Mevalonate. (R)-Mevalonate + CoA + 2 NADP+ <=> (S)-3-Hydroxy-3-methylglutaryl-CoA + 2 NADPH + 2 H+ (R02082, EC 1.1.1.34). Catalysed by hydroxymethylglutaryl-CoA reductase (NADPH): 124146826.
Step 4: (R)-Mevalonate <=> (R)-5-Phosphomevalonate. ATP + (R)-Mevalonate <=> ADP + (R)-5-Phosphomevalonate (R02245, EC 2.7.1.36). Catalysed by mevalonate kinase: 124133427.
Step 5: (R)-5-Phosphomevalonate <=> (R)-5-Diphosphomevalonate. ATP + (R)-5-Phosphomevalonate <=> ADP + (R)-5-Diphosphomevalonate (R03245, EC 2.7.4.2). Catalysed by phosphomevalonate kinase: 124142392.
Step 6: (R)-5-Diphosphomevalonate <=> Isopentenyl diphosphate. ATP + (R)-5-Diphosphomevalonate <=> ADP + Orthophosphate + Isopentenyl diphosphate + CO2 (R01121, EC 4.1.1.33). Catalysed by diphosphomevalonate decarboxylase: 124135351.
Step 7: Isopentenyl diphosphate <=> Dimethylallyl diphosphate (R01123, EC 5.3.3.2). Catalysed by isopentenyl-diphosphate Delta-isomerase: 124131004.

## C10-C20 isoprenoid biosynthesis, non-plant eukaryotes (module M00367, complete in this genome)
Step 1: Dimethylallyl diphosphate + Isopentenyl diphosphate <=> Geranyl diphosphate. Dimethylallyl diphosphate + Isopentenyl diphosphate <=> Diphosphate + Geranyl diphosphate (R01658, EC 2.5.1.1). Catalysed by farnesyl diphosphate synthase: 124151331; geranylgeranyl diphosphate synthase, type III: 124110638.
Step 2: Geranyl diphosphate + Isopentenyl diphosphate <=> trans,trans-Farnesyl diphosphate. Geranyl diphosphate + Isopentenyl diphosphate <=> Diphosphate + trans,trans-Farnesyl diphosphate (R02003, EC 2.5.1.10). Catalysed by farnesyl diphosphate synthase: 124151331; geranylgeranyl diphosphate synthase, type III: 124110638.
Step 3: trans,trans-Farnesyl diphosphate + Isopentenyl diphosphate <=> Geranylgeranyl diphosphate. trans,trans-Farnesyl diphosphate + Isopentenyl diphosphate <=> Diphosphate + Geranylgeranyl diphosphate (R02061, EC 2.5.1.29). Catalysed by geranylgeranyl diphosphate synthase, type III: 124110638.

## Photorespiration (module M00532, partly present)
Step 1: D-Ribulose 1,5-bisphosphate <=> 2-Phosphoglycolate + 3-Phospho-D-glycerate. Reaction R03140. No gene is listed for this step.
Step 2: 2-Phosphoglycolate <=> Glycolate. 2-Phosphoglycolate + H2O <=> Glycolate + Orthophosphate (R01334, EC 3.1.3.18). Catalysed by phosphoglycolate phosphatase: 124122956, 124122963, 124125973.
Step 3: Glycolate + Oxygen <=> Glyoxylate + Hydrogen peroxide (R00475, EC 1.1.3.15). Catalysed by (S)-2-hydroxy-acid oxidase: 124119539, 124119550, 124119673, 124120519.
Step 4: Hydrogen peroxide <=> Oxygen. 2 Hydrogen peroxide <=> Oxygen + 2 H2O (R00009, EC 1.11.1.6). Catalysed by catalase: 124137123, 124149501.
Step 5: From the product of step 3: Glyoxylate + L-Glutamate <=> 2-Oxoglutarate + Glycine. Glycine + 2-Oxoglutarate <=> Glyoxylate + L-Glutamate (R00372, EC 2.6.1.44). Catalysed by alanine-glyoxylate transaminase / (R)-3-amino-2-methylpropionate-pyruvate transaminase: 124147410; alanine-glyoxylate transaminase / serine-glyoxylate transaminase / serine-pyruvate transaminase: 124116471.
* Alternative to step 5: Glyoxylate => Glycine. L-Alanine + Glyoxylate <=> Pyruvate + Glycine (R00369, EC 2.6.1.44). Catalysed by alanine-glyoxylate transaminase / (R)-3-amino-2-methylpropionate-pyruvate transaminase: 124147410; alanine-glyoxylate transaminase / serine-glyoxylate transaminase / serine-pyruvate transaminase: 124116471.
Step 6: Glycine <=> L-Serine. 5,10-Methylenetetrahydrofolate + Glycine + H2O <=> Tetrahydrofolate + L-Serine (R00945, EC 2.1.2.1). Catalysed by glycine hydroxymethyltransferase: 124119058, 124150405.
Step 7: L-Serine + Glyoxylate <=> Hydroxypyruvate + Glycine (R00588, EC 2.6.1.45). Catalysed by alanine-glyoxylate transaminase / serine-glyoxylate transaminase / serine-pyruvate transaminase: 124116471.
Step 8: Hydroxypyruvate <=> D-Glycerate. D-Glycerate + NAD+ <=> Hydroxypyruvate + NADH + H+ (R01388, EC 1.1.1.81). Catalysed by glyoxylate/hydroxypyruvate reductase: 124126831, 124136766, 124137684, 124148125, 124152510. Alternatively: D-Glycerate + NADP+ <=> Hydroxypyruvate + NADPH + H+ (R01392, EC 1.1.1.79, 1.1.1.81). Catalysed by glyoxylate/hydroxypyruvate reductase: 124126831, 124136766, 124137684, 124148125, 124152510.
Step 9: D-Glycerate <=> 3-Phospho-D-glycerate. Reaction R01514. No gene is listed for this step.
Step 10: From the product of step 7: Glycine <=> Ammonia. Glycine + Tetrahydrofolate + NAD+ <=> 5,10-Methylenetetrahydrofolate + Ammonia + CO2 + NADH + H+ (R01221, EC 1.4.1.27). Catalysed by glycine cleavage system P protein (glycine dehydrogenase): 124119880; dihydrolipoyl dehydrogenase: 124135489; glycine cleavage system T protein (aminomethyltransferase): 124120665; glycine cleavage system H protein: 124132448.

## Ornithine-ammonia cycle (module M00978, partly present)
Step 1: Ammonia <=> L-Glutamine. ATP + L-Glutamate + Ammonia <=> ADP + Orthophosphate + L-Glutamine (R00253, EC 6.3.1.2). Catalysed by glutamine synthetase: 124142469, 124142470, 124142471.
Step 2: L-Glutamine <=> Carbamoyl phosphate. 2 ATP + L-Glutamine + HCO3- + H2O <=> 2 ADP + Orthophosphate + L-Glutamate + Carbamoyl phosphate (R00575, EC 6.3.5.5). Catalysed by carbamoyl-phosphate synthase / aspartate carbamoyltransferase / dihydroorotase: 124133165.
Step 3: Carbamoyl phosphate <=> L-Citrulline. Carbamoyl phosphate + L-Ornithine <=> Orthophosphate + L-Citrulline (R01398, EC 2.1.3.3). Catalysed by ornithine carbamoyltransferase: 124116559.
Step 4: L-Citrulline <=> N-(L-Arginino)succinate. ATP + L-Citrulline + L-Aspartate <=> AMP + Diphosphate + N-(L-Arginino)succinate (R01954, EC 6.3.4.5). Catalysed by argininosuccinate synthase: 124119817.
Step 5: N-(L-Arginino)succinate <=> L-Arginine. N-(L-Arginino)succinate <=> Fumarate + L-Arginine (R01086, EC 4.3.2.1). Catalysed by argininosuccinate lyase: 124133441.
Step 6: L-Arginine <=> CO2 + Ammonia. Reaction R13308. No gene is listed for this step.

## Glyoxylate cycle (module M00012, partly present)
Step 1: Acetyl-CoA + Oxaloacetate <=> Citrate. Citrate + CoA <=> Acetyl-CoA + H2O + Oxaloacetate (R00351, EC 2.3.3.1). Catalysed by citrate synthase: 124135043.
Step 2: Citrate <=> cis-Aconitate. Citrate <=> cis-Aconitate + H2O (R01325, EC 4.2.1.3). Catalysed by aconitate hydratase: 124131507, 124150316.
Step 3: cis-Aconitate <=> Isocitrate. Isocitrate <=> cis-Aconitate + H2O (R01900, EC 4.2.1.3). Catalysed by aconitate hydratase: 124131507, 124150316.
Step 4: Isocitrate <=> Glyoxylate. Reaction R00479. No gene is listed for this step.
Step 5: Acetyl-CoA + Glyoxylate => (S)-Malate. Reaction R00472 or R00473 then R10612. No gene is listed for this step.
Step 6: (S)-Malate <=> Oxaloacetate. (S)-Malate + NAD+ <=> Oxaloacetate + NADH + H+ (R00342, EC 1.1.1.37). Catalysed by malate dehydrogenase: 124124065, 124137028; malate dehydrogenase: 124120256.

## Xanthophyll cycle (module M01046, partly present)
Step 1: Violaxanthin <=> Antheraxanthin. Violaxanthin + Ascorbate <=> Antheraxanthin + Dehydroascorbate + H2O (R07178, EC 1.23.5.1). Catalysed by violaxanthin de-epoxidase: 124127355.
Step 2: Antheraxanthin <=> Zeaxanthin. Antheraxanthin + Ascorbate <=> Zeaxanthin + Dehydroascorbate + H2O (R07179, EC 1.23.5.1). Catalysed by violaxanthin de-epoxidase: 124127355.
Step 3: Zeaxanthin <=> Antheraxanthin. Reaction R06946. No gene is listed for this step.
Step 4: Antheraxanthin <=> Violaxanthin. Reaction R06947. No gene is listed for this step.

## Further reactions
* Obtusifoliol <=> 4alpha-Methyl-5alpha-ergosta-8,14,24(28)-trien-3beta-ol. Obtusifoliol + 3 [Reduced NADPH---hemoprotein reductase] + 3 Oxygen <=> 4alpha-Methyl-5alpha-ergosta-8,14,24(28)-trien-3beta-ol + Formate + 3 [Oxidized NADPH---hemoprotein reductase] + 4 H2O (R05731, EC 1.14.14.154). Catalysed by sterol 14alpha-demethylase: 124131072.
* 4alpha-Methylfecosterol <=> 24-Methylenelophenol (R07484, EC 5.3.3.5). Catalysed by cholestenol Delta-isomerase: 124136345.
* 5-Dehydroavenasterol <=> Isofucosterol (R07487, EC 1.3.1.21). Catalysed by 7-dehydrocholesterol reductase: 124142180.
* Isofucosterol <=> beta-Sitosterol. Isofucosterol + NADPH + H+ <=> beta-Sitosterol + NADP+ (R07488, EC 1.3.1.-). Catalysed by Delta24-sterol reductase: 124119621.
* 5-Dehydroepisterol <=> 24-Methylenecholesterol (R07492, EC 1.3.1.21). Catalysed by 7-dehydrocholesterol reductase: 124142180.
* 24-Methylenecholesterol <=> Campesterol. 24-Methylenecholesterol + NADPH + H+ <=> Campesterol + NADP+ (R07493, EC 1.3.1.-). Catalysed by Delta24-sterol reductase: 124119621.
* trans,trans-Farnesyl diphosphate <=> Presqualene diphosphate. 2 trans,trans-Farnesyl diphosphate <=> Diphosphate + Presqualene diphosphate (R00702, EC 2.5.1.21). Catalysed by farnesyl-diphosphate farnesyltransferase: 124146791.
* Presqualene diphosphate <=> Squalene. Presqualene diphosphate + NADPH + H+ <=> Diphosphate + Squalene + NADP+ (R02872, EC 2.5.1.21). Catalysed by farnesyl-diphosphate farnesyltransferase: 124146791.
* Squalene <=> (S)-2,3-Epoxysqualene. Squalene + Oxygen + [Reduced NADPH---hemoprotein reductase] <=> (S)-2,3-Epoxysqualene + [Oxidized NADPH---hemoprotein reductase] + H2O (R02874, EC 1.14.14.17). Catalysed by squalene monooxygenase: 124142800.
* (S)-2,3-Epoxysqualene <=> Lanosterol (R03199, EC 5.4.99.7). Catalysed by lanosterol synthase: 124120694, 124141585.
* Lanosterol <=> 4,4-Dimethyl-5alpha-cholesta-8,14,24-trien-3beta-ol. Lanosterol + 3 [Reduced NADPH---hemoprotein reductase] + 3 Oxygen <=> 4,4-Dimethyl-5alpha-cholesta-8,14,24-trien-3beta-ol + Formate + 3 [Oxidized NADPH---hemoprotein reductase] + 4 H2O (R05640, EC 1.14.14.154). Catalysed by sterol 14alpha-demethylase: 124131072.
* 4,4-Dimethyl-5alpha-cholesta-8,14,24-trien-3beta-ol <=> 14-Demethyllanosterol. 14-Demethyllanosterol + NADP+ <=> 4,4-Dimethyl-5alpha-cholesta-8,14,24-trien-3beta-ol + NADPH + H+ (R05639, EC 1.3.1.70). Catalysed by Delta14-sterol reductase (lamin-B receptor): 124111959.
* 14-Demethyllanosterol <=> 4alpha-Methylzymosterol-4-carboxylate. 14-Demethyllanosterol + 6 Ferrocytochrome b5 + 3 Oxygen + 6 H+ <=> 4alpha-Methylzymosterol-4-carboxylate + 6 Ferricytochrome b5 + 4 H2O (R07509, EC 1.14.18.9). Catalysed by methylsterol monooxygenase: 124116105.
* 4alpha-Methylzymosterol-4-carboxylate <=> 3-Keto-4-methylzymosterol. 4alpha-Methylzymosterol-4-carboxylate + NADP+ <=> 3-Keto-4-methylzymosterol + NADPH + H+ + CO2 (R07494, EC 1.1.1.170). Catalysed by sterol-4alpha-carboxylate 3-dehydrogenase (decarboxylating): 124115631.
* 3-Keto-4-methylzymosterol <=> 4alpha-Methylzymosterol. 3-Keto-4-methylzymosterol + NADPH + H+ <=> 4alpha-Methylzymosterol + NADP+ (R07495, EC 1.1.1.270). Catalysed by 17beta-estradiol 17-dehydrogenase / 3beta-hydroxysteroid 3-dehydrogenase: 124146756.
* 4alpha-Methylzymosterol <=> 4alpha-Carboxy-5alpha-cholesta-8,24-dien-3beta-ol. 4alpha-Methylzymosterol + 6 Ferrocytochrome b5 + 3 Oxygen + 6 H+ <=> 4alpha-Carboxy-5alpha-cholesta-8,24-dien-3beta-ol + 6 Ferricytochrome b5 + 4 H2O (R12403, EC 1.14.18.9). Catalysed by methylsterol monooxygenase: 124116105.
* 4alpha-Carboxy-5alpha-cholesta-8,24-dien-3beta-ol <=> Zymosterone. 4alpha-Carboxy-5alpha-cholesta-8,24-dien-3beta-ol + NADP+ <=> Zymosterone + NADPH + H+ + CO2 (R12404, EC 1.1.1.170). Catalysed by sterol-4alpha-carboxylate 3-dehydrogenase (decarboxylating): 124115631.
* Zymosterone <=> Zymosterol. Zymosterone + NADPH + H+ <=> Zymosterol + NADP+ (R12405, EC 1.1.1.270). Catalysed by 17beta-estradiol 17-dehydrogenase / 3beta-hydroxysteroid 3-dehydrogenase: 124146756.
* (9S,13S,15Z)-12-Oxo-10,11-dihydrophyto-15-enoate <=> OPC8-CoA. ATP + (9S,13S,15Z)-12-Oxo-10,11-dihydrophyto-15-enoate + CoA <=> AMP + Diphosphate + OPC8-CoA (R07887, EC 6.2.1.-). Catalysed by OPC-8:0 CoA ligase 1: 124134789, 124134828.
* OPC8-CoA <=> trans-2-Enoyl-OPC8-CoA. OPC8-CoA + FAD <=> trans-2-Enoyl-OPC8-CoA + FADH2 (R07888, EC 1.3.3.6). Catalysed by acyl-CoA oxidase: 124131986, 124135452, 124145041.
* 3-Oxo-OPC8-CoA <=> OPC6-CoA. OPC6-CoA + Acetyl-CoA <=> CoA + 3-Oxo-OPC8-CoA (R07891, EC 2.3.1.16). Catalysed by acetyl-CoA acyltransferase 1: 124151145.
* OPC6-CoA <=> trans-2-Enoyl-OPC6-CoA. OPC6-CoA + FAD <=> trans-2-Enoyl-OPC6-CoA + FADH2 (R07892, EC 1.3.3.6). Catalysed by acyl-CoA oxidase: 124131986, 124135452, 124145041.
* 3-Oxo-OPC6-CoA <=> OPC4-CoA. OPC4-CoA + Acetyl-CoA <=> CoA + 3-Oxo-OPC6-CoA (R07895, EC 2.3.1.16). Catalysed by acetyl-CoA acyltransferase 1: 124151145.
* OPC4-CoA <=> trans-2-Enoyl-OPC4-CoA. OPC4-CoA + FAD <=> trans-2-Enoyl-OPC4-CoA + FADH2 (R07896, EC 1.3.3.6). Catalysed by acyl-CoA oxidase: 124131986, 124135452, 124145041.
* 3-Oxo-OPC4-CoA <=> (+)-7-Isojasmonic acid CoA. (+)-7-Isojasmonic acid CoA + Acetyl-CoA <=> CoA + 3-Oxo-OPC4-CoA (R07899, EC 2.3.1.16). Catalysed by acetyl-CoA acyltransferase 1: 124151145.
* 4-Coumarate <=> p-Coumaroyl-CoA. ATP + 4-Coumarate + CoA <=> AMP + Diphosphate + p-Coumaroyl-CoA (R01616, EC 6.2.1.12). Catalysed by 4-coumarate--CoA ligase: 124119068, 124132360, 124141958, 124142896, 125384443.
* Isopentenyl phosphate <=> Isopentenyl diphosphate. ATP + Isopentenyl phosphate <=> ADP + Isopentenyl diphosphate (R10093, EC 2.7.4.26). Catalysed by isopentenyl phosphate kinase: 124131008.
* 3-Methyl-2-oxobutanoic acid <=> L-Valine. L-Valine + 2-Oxoglutarate <=> 3-Methyl-2-oxobutanoic acid + L-Glutamate (R01214, EC 2.6.1.42). Catalysed by branched-chain amino acid aminotransferase: 124112911.
* (S)-3-Methyl-2-oxopentanoic acid <=> L-Isoleucine. L-Isoleucine + 2-Oxoglutarate <=> (S)-3-Methyl-2-oxopentanoic acid + L-Glutamate (R02199, EC 2.6.1.42). Catalysed by branched-chain amino acid aminotransferase: 124112911.
* L-Glutamate <=> L-Glutamyl-tRNA(Glu). tRNA(Glu) + L-Glutamate + ATP <=> L-Glutamyl-tRNA(Glu) + Diphosphate + AMP (R05578, EC 6.1.1.17). Catalysed by glutamyl-tRNA synthetase: 124130195; bifunctional glutamyl/prolyl-tRNA synthetase: 124134776.
* Riboflavin <=> FMN. ATP + Riboflavin <=> ADP + FMN (R00549, EC 2.7.1.26). Catalysed by riboflavin kinase: 125379169.
* FMN <=> FAD. ATP + FMN <=> Diphosphate + FAD (R00161, EC 2.7.7.2). Catalysed by FAD synthetase: 124120057.
* 4-Hydroxybenzoate + all-trans-Polyprenyl diphosphate <=> 4-Hydroxy-3-polyprenylbenzoate. all-trans-Polyprenyl diphosphate + 4-Hydroxybenzoate <=> 4-Hydroxy-3-polyprenylbenzoate + Diphosphate (R05000, EC 2.5.1.39). Catalysed by 4-hydroxybenzoate polyprenyltransferase: 124113932.
* 2-Methoxy-6-all-trans-polyprenyl-1,4-benzoquinol <=> 5-Methoxy-2-methyl-3-(all-trans-polyprenyl)benzene-1,4-diol. S-Adenosyl-L-methionine + 2-Methoxy-6-all-trans-polyprenyl-1,4-benzoquinol <=> S-Adenosyl-L-homocysteine + 5-Methoxy-2-methyl-3-(all-trans-polyprenyl)benzene-1,4-diol (R09737, EC 2.1.1.201). Catalysed by 2-methoxy-6-polyprenyl-1,4-benzoquinol methylase: 124135145.
* 5-Methoxy-2-methyl-3-(all-trans-polyprenyl)benzene-1,4-diol <=> 3-Demethylubiquinol. 5-Methoxy-2-methyl-3-(all-trans-polyprenyl)benzene-1,4-diol + Reduced acceptor + Oxygen <=> 3-Demethylubiquinol + Acceptor + H2O (R12067, EC 1.14.99.60). Catalysed by 3-demethoxyubiquinol 3-hydroxylase: 124137219.
* D-Fructose 6-phosphate <=> D-Mannose 6-phosphate. D-Mannose 6-phosphate <=> D-Fructose 6-phosphate (R00772, EC 5.3.1.8). Catalysed by mannose-6-phosphate isomerase: 124114571.
* D-Mannose 6-phosphate <=> D-Mannose 1-phosphate (R01818, EC 5.4.2.8). Catalysed by phosphomannomutase: 124139342.
* D-Mannose 1-phosphate <=> GDP-mannose. GTP + D-Mannose 1-phosphate <=> Diphosphate + GDP-mannose (R00885, EC 2.7.7.13). Catalysed by mannose-1-phosphate guanylyltransferase: 124136292, 124149218.
* L-Galactose <=> L-Galactono-1,4-lactone. L-Galactose + NAD+ <=> L-Galactono-1,4-lactone + NADH + H+ (R07675, EC 1.1.1.122). Catalysed by D-threo-aldose 1-dehydrogenase: 124116027.
* L-Methionine <=> S-Adenosyl-L-methionine. Orthophosphate + Diphosphate + S-Adenosyl-L-methionine <=> ATP + L-Methionine + H2O (R00177, EC 2.5.1.6). Catalysed by S-adenosylmethionine synthetase: 124134450, 124152036, 124152038.
* LL-2,6-Diaminoheptanedioate <=> meso-2,6-Diaminoheptanedioate (R02735, EC 5.1.1.7). Catalysed by diaminopimelate epimerase: 124136511.
* meso-2,6-Diaminoheptanedioate <=> L-Lysine. meso-2,6-Diaminoheptanedioate <=> L-Lysine + CO2 (R00451, EC 4.1.1.20). Catalysed by diaminopimelate decarboxylase: 124149734.
* L-Tryptophan <=> Tryptamine. L-Tryptophan <=> Tryptamine + CO2 (R00685, EC 4.1.1.105, 4.1.1.28). Catalysed by aromatic-L-amino-acid/L-tryptophan decarboxylase: 124123605, 124142820.
* Amylose <=> Starch (R02110, EC 2.4.1.18). Catalysed by 1,4-alpha-glucan branching enzyme: 124151332.
* L-Aspartate <=> beta-Alanine. L-Aspartate <=> beta-Alanine + CO2 (R00489, EC 4.1.1.11, 4.1.1.15). Catalysed by glutamate decarboxylase: 124134753; sulfinoalanine decarboxylase / aspartate 1-decarboxylase: 124113230, 124135819, 124140236, 124140237.
* Phenylpyruvate <=> L-Phenylalanine. L-Phenylalanine + 2-Oxoglutarate <=> Phenylpyruvate + L-Glutamate (R00694, EC 2.6.1.1, 2.6.1.5). Catalysed by tyrosine aminotransferase: 124147250; aspartate aminotransferase, cytoplasmic: 124141251; aspartate aminotransferase, mitochondrial: 124119679.
* O-Acetyl-L-serine + Hydrogen sulfide <=> L-Cysteine. O-Acetyl-L-serine + Hydrogen sulfide <=> L-Cysteine + Acetate (R00897, EC 2.5.1.47). Catalysed by cysteine synthase: 124152507.
* 24-Methylenecholesterol <=> 24-epi-Campesterol. 24-Methylenecholesterol + NADPH + H+ <=> 24-epi-Campesterol + NADP+ (R11096, EC 1.3.1.-). Catalysed by Delta24-sterol reductase: 124119621.
* trans,trans-Farnesyl diphosphate <=> ditrans,polycis-Polyprenyl diphosphate. trans,trans-Farnesyl diphosphate + n Isopentenyl diphosphate <=> ditrans,polycis-Polyprenyl diphosphate + n Diphosphate (R05556, EC 2.5.1.87). Catalysed by ditrans,polycis-polyprenyl diphosphate synthase: 124116326; dehydrodolichyl diphosphate syntase complex subunit NUS1: 124141429.
* trans,trans-Farnesyl diphosphate <=> all-trans-Decaprenyl diphosphate. trans,trans-Farnesyl diphosphate + 7 Isopentenyl diphosphate <=> all-trans-Decaprenyl diphosphate + 7 Diphosphate (R09249, EC 2.5.1.91). Catalysed by decaprenyl-diphosphate synthase subunit 1: 124129214; decaprenyl-diphosphate synthase subunit 2: 124143848.
* trans,trans-Farnesyl diphosphate <=> S-Farnesyl protein. trans,trans-Farnesyl diphosphate + Protein-cysteine <=> S-Farnesyl protein + Diphosphate (R09844, EC 2.5.1.58). Catalysed by protein farnesyltransferase subunit beta: 124141973; protein farnesyltransferase/geranylgeranyltransferase type-1 subunit alpha: 124143389.
* S-Farnesyl protein <=> Protein C-terminal S-farnesyl-L-cysteine. S-Farnesyl protein + H2O <=> Protein C-terminal S-farnesyl-L-cysteine + Peptide (R09845, EC 3.4.24.84). Catalysed by STE24 endopeptidase: 124139037; intramembrane prenyl-peptidase: 124127357.
* Protein C-terminal S-farnesyl-L-cysteine <=> Protein C-terminal S-farnesyl-L-cysteine methyl ester. S-Adenosyl-L-methionine + Protein C-terminal S-farnesyl-L-cysteine <=> S-Adenosyl-L-homocysteine + Protein C-terminal S-farnesyl-L-cysteine methyl ester (R04496, EC 2.1.1.100). Catalysed by protein-S-isoprenylcysteine O-methyltransferase: 124152486.
* Lanosterol <=> 4,4-Dimethyl-5alpha-cholesta-8,14,24-trien-3beta-ol. Lanosterol + 6 Reduced ferredoxin + 6 H+ + 3 Oxygen <=> 4,4-Dimethyl-5alpha-cholesta-8,14,24-trien-3beta-ol + Formate + 6 Oxidized ferredoxin + 4 H2O (R12323, EC 1.14.15.36). Catalysed by sterol 14alpha-demethylase: 124131072.
* Zymosterol <=> 5alpha-Cholest-8-en-3beta-ol. Zymosterol + NADPH + H+ <=> 5alpha-Cholest-8-en-3beta-ol + NADP+ (R07498, EC 1.3.1.72). Catalysed by Delta24-sterol reductase: 124119621.
* Acyl-carrier protein + Malonyl-CoA <=> Malonyl-[acyl-carrier protein]. Malonyl-CoA + Acyl-carrier protein <=> CoA + Malonyl-[acyl-carrier protein] (R01626, EC 2.3.1.39). Catalysed by [acyl-carrier-protein] S-malonyltransferase: 124138567.
* Acetyl-CoA + Oxaloacetate <=> Citrate. ATP + Citrate + CoA <=> ADP + Orthophosphate + Acetyl-CoA + Oxaloacetate (R00352, EC 2.3.3.8). Catalysed by ATP citrate (pro-S)-lyase: 124141569.
* Acetyl-CoA <=> Malonyl-CoA. ATP + Acetyl-CoA + HCO3- <=> ADP + Orthophosphate + Malonyl-CoA (R00742, EC 6.4.1.2). Catalysed by acetyl-CoA carboxylase / biotin carboxylase 1: 124140354.
* Acetaldehyde <=> Acetate. Acetaldehyde + NAD+ + H2O <=> Acetate + NADH + H+ (R00710, EC 1.2.1.3). Catalysed by aldehyde dehydrogenase (NAD+): 124122857, 124147017, 124149938; aldehyde dehydrogenase family 9 member A1: 124146729; aldehyde dehydrogenase family 7 member A1: 124113398.
* Acetate <=> Acetyl-CoA. ATP + Acetate + CoA <=> AMP + Diphosphate + Acetyl-CoA (R00235, EC 6.2.1.1). Catalysed by acetyl-CoA synthetase: 124140737, 124146437.
* Propanoyl-CoA + Acetyl-CoA <=> 2-Methylacetoacetyl-CoA. Propanoyl-CoA + Acetyl-CoA <=> CoA + 2-Methylacetoacetyl-CoA (R00927, EC 2.3.1.16). Catalysed by acetyl-CoA acyltransferase 2: 124140552; acetyl-CoA acyltransferase: 124123594; acetyl-CoA acyltransferase 1: 124151145.
* cis-beta-D-Glucosyl-2-hydroxycinnamate <=> cis-2-Hydroxycinnamate. cis-beta-D-Glucosyl-2-hydroxycinnamate + H2O <=> cis-2-Hydroxycinnamate + D-Glucose (R04998, EC 3.2.1.21). Catalysed by beta-glucosidase: 124110470, 124110734, 124112314, 124112520, 124112530, 124112545, 124115198, 124115199, 124116184, 124117542, 124117543, 124133571, 124133572, 124133612, 124133613, 124133629, 124133630, 124133631, 124133635, 124137358, 124137359, 124137360, 124140302, 124140303, 124147376, 124148358, 124148360; beta-glucosidase: 124115153, 124151883.
* trans-Cinnamate <=> Cinnamoyl-CoA. ATP + trans-Cinnamate + CoA <=> AMP + Diphosphate + Cinnamoyl-CoA (R02255, EC 6.2.1.12). Catalysed by 4-coumarate--CoA ligase: 124119068, 124132360, 124141958, 124142896, 125384443.
* Acetaldehyde <=> Acetate. Acetaldehyde + NADP+ + H2O <=> Acetate + NADPH + H+ (R00711, EC 1.2.1.5). Catalysed by aldehyde dehydrogenase (NAD(P)+): 124111436.
* Very-long-chain acyl-CoA + Malonyl-CoA <=> Very-long-chain 3-oxoacyl-CoA. Very-long-chain acyl-CoA + Malonyl-CoA <=> Very-long-chain 3-oxoacyl-CoA + CO2 + CoA (R10825, EC 2.3.1.199). Catalysed by elongation of very long chain fatty acids protein 6: 124130890; elongation of very long chain fatty acids protein 2: 124129055; elongation of very long chain fatty acids protein 1: 124142313, 124142316; elongation of very long chain fatty acids protein 4: 124133198, 124133200, 124133201, 124133232, 124142905, 124142906; elongation of very long chain fatty acids protein 7: 124112780.
* Malonyl-CoA <=> Dodecanoyl-[acyl-carrier protein]. Malonyl-CoA + Acetyl-CoA <=> Dodecanoyl-[acyl-carrier protein] (R11671). Catalysed by [acyl-carrier-protein] S-malonyltransferase: 124138567.
* 4-Hydroxybenzoate + all-trans-Nonaprenyl diphosphate <=> 3-Nonaprenyl-4-hydroxybenzoate. all-trans-Nonaprenyl diphosphate + 4-Hydroxybenzoate <=> Diphosphate + 3-Nonaprenyl-4-hydroxybenzoate (R07273, EC 2.5.1.39). Catalysed by 4-hydroxybenzoate polyprenyltransferase: 124113932.
* (9Z,12Z,15Z)-Octadecatrienoic acid <=> Stearidonic acid. (9Z,12Z,15Z)-Octadecatrienoic acid + Reduced acceptor + Oxygen <=> Stearidonic acid + Acceptor + 2 H2O (R07861, EC 1.14.19.-). Catalysed by acyl-CoA 6-desaturase (Delta-6 desaturase): 124123564, 124149223, 124149233.
* L-Aspartate <=> Oxaloacetate. L-Aspartate + 2-Oxoglutarate <=> Oxaloacetate + L-Glutamate (R00355, EC 2.6.1.1). Catalysed by aspartate aminotransferase, cytoplasmic: 124141251; aspartate aminotransferase, mitochondrial: 124119679.
